Alanine, aspartate and glutamate metabolism in Staphylococcus hyicus
Subsystem of KBase model GCF_000816085.1, a genome-scale metabolic model of Staphylococcus hyicus. It holds 12 reactions and 11 genes.
The model file names no subsystems; reactions are grouped by the subsystem or pathway that their identifiers have in BiGG, VMH, KEGG or MetaCyc, so a group may be only a fragment of its pathway.

1. (S)-1-pyrroline-5-carboxylate:NAD+ oxidoreductase (rxn00503_c0), EC 1.5.1.12
   2 H2O + NAD + 1-Pyrroline-5-carboxylate <=> NADH + L-Glutamate + H+  (cytosol)
   Genes: pruA

2. L-glutamine:D-fructose-6-phosphate isomerase (deaminating) (rxn00555_c0), EC 2.6.1.16
   L-Glutamine + D-fructose-6-phosphate <=> L-Glutamate + D-Glucosamine phosphate  (cytosol)
   Genes: glmS

3. L-Glutamate:NAD+ oxidoreductase (deaminating) (rxn00182_c0), EC 1.4.1.2, 1.4.1.3, 1.4.1.4
   H2O + NAD + L-Glutamate <=> NADH + NH3 + 2-Oxoglutarate + H+  (cytosol)
   Genes: SHYC_RS09240

4. L-Aspartate:2-oxoglutarate aminotransferase (rxn00260_c0), EC 2.6.1.1
   2-Oxoglutarate + L-Aspartate <=> L-Glutamate + Oxaloacetate  (cytosol)
   Genes: SHYC_RS04055

5. L-Glutamate:ammonia ligase (ADP-forming) (rxn00187_c0), EC 6.3.1.2
   ATP + NH3 + L-Glutamate => ADP + Phosphate + L-Glutamine + H+  (cytosol)
   Genes: glnA

6. L-Glutamate:NADP+ oxidoreductase (transaminating) (rxn00085_c0), EC 1.4.1.13
   NADP + 2 L-Glutamate <=> NADPH + 2-Oxoglutarate + L-Glutamine + H+  (cytosol)
   Genes: gltB and SHYC_RS11130

7. L-aspartate:L-glutamine amido-ligase (AMP-forming) (rxn00416_c0), EC 6.3.5.4
   H2O + ATP + L-Aspartate + L-Glutamine => PPi + AMP + L-Glutamate + 2 H+ + L-Asparagine  (cytosol)

8. L-glutamate 1-carboxy-lyase (4-aminobutanoate-forming) (rxn00194_c0), EC 4.1.1.15
   L-Glutamate + H+ => CO2 + GABA  (cytosol)

9. L-Asparagine amidohydrolase (rxn00342_c0), EC 3.5.1.1, 3.5.1.38
   H2O + L-Asparagine => NH3 + L-Aspartate  (cytosol)
   Genes: SHYC_RS06940

10. L-Citrulline:L-aspartate ligase (AMP-forming) (rxn01434_c0), EC 6.3.4.5
   ATP + L-Aspartate + Citrulline <=> PPi + AMP + 2 H+ + L-Argininosuccinate  (cytosol)
   Genes: SHYC_RS09225

11. 2-(Nomega-L-arginino)succinate arginine-lyase (fumarate-forming) (rxn00802_c0), EC 4.3.2.1
   L-Argininosuccinate <=> L-Arginine + Fumarate  (cytosol)
   Genes: argH

12. L-Alanine:NAD+ oxidoreductase (deaminating) (rxn00278_c0), EC 1.4.1.1
   H2O + NAD + L-Alanine <=> NADH + NH3 + Pyruvate + H+  (cytosol)
   Genes: ald

Genes: argH, glmS, pruA, SHYC_RS09240, glnA, ald, SHYC_RS04055, SHYC_RS09225, gltB, SHYC_RS11130, SHYC_RS06940